One subsystem of AGORA2 Staphylococcus aureus A8819, a genome-scale metabolic model of Staphylococcus aureus A8819, version 2.01: 24 reactions and 12 genes.

1. Hydroxybenzoate octaprenyltransferase, EC 2.5.1.39
   4-hydroxybenzoate + all-trans-Octaprenyl diphosphate -> 3-Octaprenyl-4-hydroxybenzoate + Diphosphate  (cytosol)

2. Octaprenyl-hydroxybenzoate decarboxylase, EC 4.1.1.-
   3-Octaprenyl-4-hydroxybenzoate + H+ -> 2-Octaprenylphenol + CO2  (cytosol)

3. 2-Octaprenylphenol hydroxylase (anaerobic)
   2-Octaprenylphenol + 2 ATP + 3 H2O + NAD+ -> 2-Octaprenyl-6-hydroxyphenol + 2 ADP + 3 H+ + NADH + 2 phosphate  (cytosol)

4. 2-octaprenyl-6-hydroxyphenol methylase, EC 2.1.1.222, 2.1.1.64
   2-Octaprenyl-6-hydroxyphenol + S-Adenosyl-L-methionine -> 2-Octaprenyl-6-methoxyphenol + S-Adenosyl-L-homocysteine + H+  (cytosol)

5. 2-octaprenyl-6-methoxyphenol hydroxylase (anaerobic), EC 1.14.13.-
   2-Octaprenyl-6-methoxyphenol + 2 ATP + 3 H2O + NAD+ -> 2-Octaprenyl-6-methoxy-1,4-benzoquinol + 2 ADP + 3 H+ + NADH + 2 phosphate  (cytosol)

6. 2-Octaprenyl-6-methoxy-benzoquinol methylase, EC 2.1.1.201
   2-Octaprenyl-6-methoxy-1,4-benzoquinol + S-Adenosyl-L-methionine -> 2-Octaprenyl-3-methyl-6-methoxy- 1,4-benzoquinol + S-Adenosyl-L-homocysteine + H+  (cytosol)

7. 2-Octaprenyl-3-methyl-6-methoxy-1,4-benzoquinol hydroxylase (anaerobic), EC 1.14.13.-
   2-Octaprenyl-3-methyl-6-methoxy- 1,4-benzoquinol + 2 ATP + 3 H2O + NAD+ -> 2-Octaprenyl-3-methyl-5-hydroxy-6-methoxy-1,4-benzoquinol + 2 ADP + 3 H+ + NADH + 2 phosphate  (cytosol)

8. 3-Dimethylubiquinonol 3-methyltransferase, EC 2.1.1.64
   2-Octaprenyl-3-methyl-5-hydroxy-6-methoxy-1,4-benzoquinol + S-Adenosyl-L-methionine -> S-Adenosyl-L-homocysteine + H+ + Ubiquinol-8  (cytosol)

9. S-adenosylmethione,2-demthylmenaquinone methyltransferase (menaquinone 7)
   S-Adenosyl-L-homocysteine + Menaquinol 7 + NADP+ -> 2-Demethylmenaquinone 7 + S-Adenosyl-L-methionine + NADPH  (cytosol)

10. 1,4-dihydroxy-2-naphthoate polyprenyltransferase, EC 2.5.1.74
   2-Demethylmenaquinone 7 + CO2 + NADH + Diphosphate -> 1,4-Dihydroxy-2-naphthoate + all-trans-Heptaprenyl diphosphate + NAD+  (cytosol)

11. 1,4-dihydroxy-2-naphthoate octaprenyltransferase
   1,4-Dihydroxy-2-naphthoate + all-trans-Octaprenyl diphosphate -> 2-Demethylmenaquinone 8 + CO2 + H+ + Diphosphate  (cytosol)
   Genes: 553580.3.988.peg

12. S-adenosylmethione:2-demthylmenaquinone methyltransferase (menaquinone 8)
   2-Demethylmenaquinone 8 + S-Adenosyl-L-methionine <-> S-Adenosyl-L-homocysteine + H+ + Menaquinone 8  (cytosol)
   Genes: 553580.3.679.peg or 553580.3.2360.peg

13. 1,4-dihydroxy-2-naphthoate octaprenyltransferase, EC 2.5.1.74
   1,4-Dihydroxy-2-naphthoate + H+ + all-trans-Octaprenyl diphosphate -> 2-Demethylmenaquinol 8 + CO2 + Diphosphate  (cytosol)

14. S-adenosylmethione:2-demthylmenaquinole methyltransferase (menaquinone 8), EC 2.1.1.163
   2-Demethylmenaquinol 8 + S-Adenosyl-L-methionine -> S-Adenosyl-L-homocysteine + H+ + Menaquinol 8  (cytosol)

15. 2 succinyl 6 hydroxy 2 4 cyclohexadiene 1 carboxylate synthase, EC 4.2.99.20, 2.2.1.9
   2-Oxoglutarate + H+ + Isochorismate <-> 2-Succinyl-6-hydroxy-2,4-cyclohexadiene-1-carboxylate + CO2 + Pyruvate  (cytosol)

16. O-succinylbenzoate-CoA synthase, EC 4.2.1.-
   2-Succinyl-6-hydroxy-2,4-cyclohexadiene-1-carboxylate -> H2O + o-Succinylbenzoate  (cytosol)
   Genes: 553580.3.1246.peg

17. o-succinylbenzoate-CoA ligase, EC 6.2.1.26
   ATP + CoA + o-Succinylbenzoate -> AMP + Diphosphate + O-Succinylbenzoyl-CoA  (cytosol)
   Genes: 553580.3.1247.peg

18. 1,4-dihydroxy-2-naphthoyl-CoA synthase
   H+ + O-Succinylbenzoyl-CoA -> 1,4-Dihydroxy-2-naphthoyl-CoA + H2O  (cytosol)
   Genes: SMAG_RS09640

19. 1,4-dihydroxy-2-naphthoyl-CoA hydrolase
   1,4-Dihydroxy-2-naphthoyl-CoA + H2O -> CoA + 1,4-Dihydroxy-2-naphthoate + H+  (cytosol)
   Genes: 553580.3.889.peg

20. naphthoate synthase, EC 4.1.3.36
   O-Succinylbenzoyl-CoA -> CoA + 1,4-Dihydroxy-2-naphthoate  (cytosol)
   Genes: 553580.3.992.peg

21. 4-hydroxybenzoate:pyruvate ligase, reversible
   4-hydroxybenzoate + Pyruvate <-> chorismate  (cytosol)

22. isochorismate synthase, EC 5.4.99.6
   chorismate <-> Isochorismate  (cytosol)
   Genes: 553580.3.989.peg

23. 2-succinyl-5-enolpyruvyl-6-hydroxy-3-cyclohexene-1-carboxylic-acid synthase, EC 2.2.1.9
   2-Oxoglutarate + H+ + Isochorismate -> 2-Succinyl-5-enolpyruvyl-6-hydroxy-3-cyclohexene-1-carboxylate + CO2  (cytosol)
   Genes: 553580.3.990.peg

24. 2-succinyl-6-hydroxy-2,4-cyclohexadiene-1-carboxylate synthase, EC 4.2.99.20
   2-Succinyl-5-enolpyruvyl-6-hydroxy-3-cyclohexene-1-carboxylate -> 2-Succinyl-6-hydroxy-2,4-cyclohexadiene-1-carboxylate + Pyruvate  (cytosol)
   Genes: 553580.3.991.peg or 553580.3.1417.peg

Genes: 553580.3.679.peg, 553580.3.2360.peg, 553580.3.988.peg, SMAG_RS09640, 553580.3.989.peg, 553580.3.889.peg, 553580.3.992.peg, 553580.3.990.peg, 553580.3.991.peg, 553580.3.1417.peg, 553580.3.1247.peg, 553580.3.1246.peg

Subsystem: Ubiquinone and other terpenoid-quinone biosynthesis